Histidine metabolism in an organism or community that the file does not name
Subsystem of 17514 (SBRG/Pseudomonas_putida_GEMs), a genome-scale metabolic model of an organism or community that the file does not name. It holds 18 reactions and 18 genes.
The model file names no subsystems; reactions are grouped by the subsystem or pathway that their identifiers have in BiGG, VMH, KEGG or MetaCyc, so a group may be only a fragment of its pathway.

- ATP + Alpha-D-Ribose 5-phosphate <-> AMP + H+ + 5-Phospho-alpha-D-ribose 1-diphosphate in the cytosol. phosphoribosylpyrophosphate synthetase (EC 2.7.6.1), encoded by PP_0722.
- ATP + 5-Phospho-alpha-D-ribose 1-diphosphate -> Diphosphate + 1-(5-Phosphoribosyl)-ATP in the cytosol. ATP phosphoribosyltransferase (EC 2.4.2.17), encoded by PP_0965 and PP_4890.
- H2O + 1-(5-Phosphoribosyl)-ATP -> H+ + Diphosphate + 1-(5-Phosphoribosyl)-AMP in the cytosol. phosphoribosyl ATP pyrophosphatase (EC 3.6.1.31), encoded by PP_5015 or 12633_05137.
- H2O + 1-(5-Phosphoribosyl)-AMP -> 1-(5-Phosphoribosyl)-5-[(5-phosphoribosylamino)methylideneamino]imidazole-4-carboxamide in the cytosol. phosphoribosyl AMP cyclohydrolase (EC 3.5.4.19), encoded by PP_5014.
- 1-(5-Phosphoribosyl)-5-[(5-phosphoribosylamino)methylideneamino]imidazole-4-carboxamide <-> 5-[(5-phospho-1-deoxyribulos-1-ylamino)methylideneamino]-1-(5-phosphoribosyl)imidazole-4-carboxamide in the cytosol. 1 5 phosphoribosyl 5 5 phosphoribosylamino methylideneamino imidazole 4 carboxamide isomerase (EC 5.3.1.16), encoded by PP_0292.
- L-Glutamine + 5-[(5-phospho-1-deoxyribulos-1-ylamino)methylideneamino]-1-(5-phosphoribosyl)imidazole-4-carboxamide -> 5-Amino-1-(5-Phospho-D-ribosyl)imidazole-4-carboxamide + D-erythro-1-(Imidazol-4-yl)glycerol 3-phosphate + L-Glutamate + H+ in the cytosol. Imidazole glycerol 3 phosphate synthase (EC 2.4.2.-, 4.1.3.-, 4.3.2.), encoded by PP_0293 and PP_0290.
- D-erythro-1-(Imidazol-4-yl)glycerol 3-phosphate -> H2O + 3-(Imidazol-4-yl)-2-oxopropyl phosphate in the cytosol. imidazoleglycerol phosphate dehydratase (EC 4.2.1.19), encoded by PP_0289.
- L-Glutamate + 3-(Imidazol-4-yl)-2-oxopropyl phosphate -> 2-Oxoglutarate + L-Histidinol phosphate in the cytosol. histidinol phosphate transaminase (EC 2.6.1.9), encoded by PP_0967.
- H2O + L-Histidinol phosphate -> L-Histidinol + Phosphate in the cytosol. histidinol phosphatase (EC 3.1.3.15), encoded by PP_0059.
- H2O + L-Histidinol + 2 Nicotinamide adenine dinucleotide -> 3 H+ + L-Histidine + 2 Nicotinamide adenine dinucleotide - reduced in the cytosol. histidinol dehydrogenase (EC 1.1.1.23), encoded by PP_0966.
- L-Histidine -> Ammonium + Urocanate in the cytosol. histidase (EC 4.3.1.3), encoded by PP_5032.
- H2O + Urocanate -> 4-Imidazolone-5-propanoate in the cytosol. urocanase (EC 4.2.1.49), encoded by PP_5033.
- 4-Imidazolone-5-propanoate + H2O -> N-Formimidoyl-L-glutamate + H+ in the cytosol. imidazolonepropionase (EC 3.5.2.7), encoded by 12633_05152.
- N-Formimidoyl-L-glutamate + H2O + H+ -> N-Formyl-L-glutamate + Ammonium in the cytosol. N formimino L glutamate inimohydrolase (EC 3.5.3.13), encoded by PP_5036.
- N-Formyl-L-glutamate + H2O -> Formate + L-Glutamate in the cytosol. N Formyl L glutamate amidohydrolase (EC 3.5.1.68), encoded by PP_5029.
- H2O + L-Histidinol + 2 Nicotinamide adenine dinucleotide -> 3 H+ + L-Histidine + 2 Nicotinamide adenine dinucleotide - reduced in the cytosol. Histidinol dehydrogenase, cytosol (EC 1.1.1.23), encoded by PP_0966.
- 1-(5-Phosphoribosyl)-5-[(5-phosphoribosylamino)methylideneamino]imidazole-4-carboxamide -> 5-[(5-phospho-1-deoxyribulos-1-ylamino)methylideneamino]-1-(5-phosphoribosyl)imidazole-4-carboxamide in the cytosol. 1-(5-phosphoribosyl)-5-[(5-phosphoribosylamino)methylideneamino]imidazole-4-carboxamide isomerase, (EC 5.3.1.16), encoded by PP_0292 or PP_0293.
- H2O + 1-(5-Phosphoribosyl)-AMP -> 1-(5-Phosphoribosyl)-5-[(5-phosphoribosylamino)methylideneamino]imidazole-4-carboxamide in the cytosol. Phosphoribosyl-AMP cyclohydrolase, (EC 3.5.4.19), encoded by PP_5014.